Cyanoamino acid metabolism in Escherichia coli P12b
Subsystem of Path2Models BMID000000142468, a genome-scale metabolic model of Escherichia coli P12b. It holds 10 reactions and 14 genes.
The model assigns no subsystems; reactions are grouped by the KEGG pathway of their KEGG reaction, so a group may be only a fragment of its pathway. Arrows are two-way because the pipeline did not curate directions.

1. (5-Glutamyl)-peptide:amino-acid 5-glutamyltransferase (MNXR41383_i), EC 2.3.2.2
   H2O + gamma-Glutamyl-beta-cyanoalanine ⇌ H(+) + 3-cyano-L-alaninate + L-glutamate  (intracellular)
   Genes: P12B_c3545

2. gamma-Glutamyl-beta-aminopropiononitrile amidohydrolase (MNXR59575_i), EC 2.3.2.2
   H2O + gamma-glutamyl-beta-aminopropiononitrile ⇌ β-aminopropionitrile + L-glutamate  (intracellular)
   Genes: P12B_c3545

3. RXN-5341.c (MNXR22682_i), EC 3.2.1.21
   H2O + linamarin ⇌ beta-D-glucose + 2-hydroxy-2-methylpropanenitrile  (intracellular)
   Genes: P12B_c2229 or MetaCyc_GI9X_2268_MONOMER

4. RXN-9674.c (MNXR23958_i), EC 3.2.1.21
   beta-D-glucose + (2R)-2-hydroxy-2-methylbutanenitrile ⇌ lotaustralin + H2O  (intracellular)
   Genes: P12B_c2229 or MetaCyc_GI9X_2268_MONOMER

5. RXN-9588.c (MNXR12066_i), EC 3.2.1.-, 3.2.1.21
   H2O + dhurrin ⇌ beta-D-glucose + (S)-4-hydroxymandelonitrile  (intracellular)
   Genes: P12B_c2229

6. amygdalin beta-glucosidase (MNXR8496_i), EC 3.2.1.117, 3.2.1.21
   H2O + (R)-amygdalin ⇌ (R)-prunasin + D-glucopyranose  (intracellular)
   Genes: P12B_c2229

7. (R)-Prunasin beta-D-glucohydrolase (MNXR8497_i), EC 3.2.1.118, 3.2.1.21
   H2O + (R)-prunasin ⇌ mandelonitrile + D-glucopyranose  (intracellular)
   Genes: P12B_c2229

8. 5,10-Methylenetetrahydrofolate:glycine hydroxymethyltransferase (MNXR2619_i), EC 2.1.2.1
   (6R)-5,10-methylenetetrahydrofolate + H2O + glycine ⇌ L-serine + (6S)-5,6,7,8-tetrahydrofolate  (intracellular)
   Genes: P12B_c2999

9. L-aspartate:ammonia ligase (AMP-forming) (MNXR844_i), EC 6.3.1.1, 6.3.5.4
   H(+) + diphosphate(3-) + AMP + L-asparagine zwitterion ⇌ NH4(+) + ATP + L-aspartate(1-)  (intracellular)
   Genes: P12B_c3883 or P12B_c0645 or P12B_c1313 or P12B_c3045 or MetaCyc_GI9X_661_MONOMER or MetaCyc_GI9X_3952_MONOMER

10. L-Asparagine amidohydrolase (MNXR842_i), EC 3.5.1.1, 3.5.1.38, 3.5.5.4
   NH4(+) + L-aspartate(1-) ⇌ L-asparagine zwitterion + H2O  (intracellular)
   Genes: P12B_c1313 or P12B_c3045 or P12B_c0645 or P12B_c3883 or MetaCyc_GI9X_836_MONOMER or MetaCyc_GI9X_1346_MONOMER or MetaCyc_GI9X_1347_MONOMER or MetaCyc_GI9X_3103_MONOMER

Genes: P12B_c3883, P12B_c0645, P12B_c1313, P12B_c3045, MetaCyc_GI9X_661_MONOMER, MetaCyc_GI9X_3952_MONOMER, MetaCyc_GI9X_836_MONOMER, MetaCyc_GI9X_1346_MONOMER, MetaCyc_GI9X_1347_MONOMER, MetaCyc_GI9X_3103_MONOMER, P12B_c3545, P12B_c2229, MetaCyc_GI9X_2268_MONOMER, P12B_c2999